One subsystem of Generated from BioCyc Pathway/Genome Database (SystemsBioinformatics/pub-data), a genome-scale metabolic model of an organism or community that the file does not name: 3 reactions and 2 genes.

- dCDP + ATP → dCTP + ADP in the CCO-CYTOSOL. ATP:nucleoside-diphosphate phosphatransferase (EC 2.7.4.6), encoded by BP2202. BIOCYC: DCDPKIN-RXN
- dTMP + ATP → dTDP + ADP in the CCO-CYTOSOL. ATP:dTMP phosphotransferase (EC 2.7.4.9, 2.7.4.12, 2.7.4.13), encoded by BP1847. BIOCYC: DTMPKI-RXN
- dTDP + ATP → dTTP + ADP in the CCO-CYTOSOL. ATP:nucleoside-diphosphate phosphatransferase (EC 2.7.4.6), encoded by BP2202. BIOCYC: DTDPKIN-RXN

Genes: BP2202, BP1847

Subsystem: PWY-7197, PWY-7184